# Lysine biosynthesis - Candidatus Liberibacter asiaticus gxpsy
KEGG pathway laa00300
Organism: Candidatus Liberibacter asiaticus gxpsy (Prokaryotes > Bacteria > Alphaproteobacteria > Liberibacter)
Genes are placed on KEGG's reference pathway by orthology. The organism may not use every step.
Class: Metabolism > Amino acid metabolism

Lysine biosynthesis, succinyl-DAP pathway, aspartate => lysine (module M00016, complete in this genome):
1. L-Aspartate => 4-Phospho-L-aspartate. ATP + L-Aspartate <=> ADP + 4-Phospho-L-aspartate (R00480, EC 2.7.2.4). Catalysed by aspartate kinase: WSI_03700.
2. 4-Phospho-L-aspartate => L-Aspartate 4-semialdehyde. L-Aspartate 4-semialdehyde + Orthophosphate + NADP+ <=> 4-Phospho-L-aspartate + NADPH + H+ (R02291, EC 1.2.1.11). Catalysed by aspartate-semialdehyde dehydrogenase: WSI_00875.
3. L-Aspartate 4-semialdehyde => (2S,4S)-4-Hydroxy-2,3,4,5-tetrahydrodipicolinate. L-Aspartate 4-semialdehyde + Pyruvate <=> (2S,4S)-4-Hydroxy-2,3,4,5-tetrahydrodipicolinate + H2O (R10147, EC 4.3.3.7). Catalysed by 4-hydroxy-tetrahydrodipicolinate synthase: WSI_00720.
4. (2S,4S)-4-Hydroxy-2,3,4,5-tetrahydrodipicolinate => 2,3,4,5-Tetrahydrodipicolinate. 2,3,4,5-Tetrahydrodipicolinate + NAD+ + H2O <=> (2S,4S)-4-Hydroxy-2,3,4,5-tetrahydrodipicolinate + NADH + H+ (R04198, EC 1.17.1.8). Catalysed by 4-hydroxy-tetrahydrodipicolinate reductase: WSI_00735. Alternatively: 2,3,4,5-Tetrahydrodipicolinate + NADP+ + H2O <=> (2S,4S)-4-Hydroxy-2,3,4,5-tetrahydrodipicolinate + NADPH + H+ (R04199, EC 1.17.1.8). Catalysed by 4-hydroxy-tetrahydrodipicolinate reductase: WSI_00735.
5. 2,3,4,5-Tetrahydrodipicolinate => N-Succinyl-2-L-amino-6-oxoheptanedioate. Succinyl-CoA + 2,3,4,5-Tetrahydrodipicolinate + H2O <=> CoA + N-Succinyl-2-L-amino-6-oxoheptanedioate (R04365, EC 2.3.1.117). Catalysed by 2,3,4,5-tetrahydropyridine-2,6-dicarboxylate N-succinyltransferase: WSI_02060.
6. N-Succinyl-2-L-amino-6-oxoheptanedioate <=> N-Succinyl-LL-2,6-diaminoheptanedioate. N-Succinyl-LL-2,6-diaminoheptanedioate + 2-Oxoglutarate <=> N-Succinyl-2-L-amino-6-oxoheptanedioate + L-Glutamate (R04475, EC 2.6.1.17). Catalysed by acetylornithine/N-succinyldiaminopimelate aminotransferase: WSI_01495.
7. N-Succinyl-LL-2,6-diaminoheptanedioate => LL-2,6-Diaminoheptanedioate. N-Succinyl-LL-2,6-diaminoheptanedioate + H2O <=> Succinate + LL-2,6-Diaminoheptanedioate (R02734, EC 3.5.1.18). Catalysed by succinyl-diaminopimelate desuccinylase: WSI_02050.
8. LL-2,6-Diaminoheptanedioate <=> meso-2,6-Diaminoheptanedioate (R02735, EC 5.1.1.7). Catalysed by diaminopimelate epimerase: WSI_02420.
9. meso-2,6-Diaminoheptanedioate => L-Lysine. meso-2,6-Diaminoheptanedioate <=> L-Lysine + CO2 (R00451, EC 4.1.1.20). Catalysed by diaminopimelate decarboxylase: WSI_01190.

Further reactions:
meso-2,6-Diaminoheptanedioate => UDP-N-acetylmuramoyl-L-alanyl-gamma-D-glutamyl-meso-2,6-diaminopimelate. ATP + UDP-N-acetylmuramoyl-L-alanyl-D-glutamate + meso-2,6-Diaminoheptanedioate <=> ADP + Orthophosphate + UDP-N-acetylmuramoyl-L-alanyl-gamma-D-glutamyl-meso-2,6-diaminopimelate (R02788, EC 6.3.2.13). Catalysed by UDP-N-acetylmuramoyl-L-alanyl-D-glutamate--2,6-diaminopimelate ligase: WSI_04850.
UDP-N-acetylmuramoyl-L-alanyl-gamma-D-glutamyl-meso-2,6-diaminopimelate => UDP-N-acetylmuramoyl-L-alanyl-D-glutamyl-6-carboxy-L-lysyl-D-alanyl-D-alanine. ATP + UDP-N-acetylmuramoyl-L-alanyl-gamma-D-glutamyl-meso-2,6-diaminopimelate + D-Alanyl-D-alanine <=> ADP + Orthophosphate + UDP-N-acetylmuramoyl-L-alanyl-D-glutamyl-6-carboxy-L-lysyl-D-alanyl-D-alanine (R04617, EC 6.3.2.10). Catalysed by UDP-N-acetylmuramoyl-tripeptide--D-alanyl-D-alanine ligase: WSI_04845.
L-Homoserine <=> L-Aspartate 4-semialdehyde. L-Homoserine + NAD+ <=> L-Aspartate 4-semialdehyde + NADH + H+ (R01773, EC 1.1.1.3). Catalysed by homoserine dehydrogenase: WSI_03830.
L-Homoserine <=> L-Aspartate 4-semialdehyde. L-Homoserine + NADP+ <=> L-Aspartate 4-semialdehyde + NADPH + H+ (R01775, EC 1.1.1.3). Catalysed by homoserine dehydrogenase: WSI_03830.

Modules complete in this genome:
Lysine biosynthesis, succinyl-DAP pathway, aspartate => lysine (M00016)
